A KEGG organism pathway
Organism: Bacillus cereus ATCC 14579 (Prokaryotes > Bacteria > Bacilli > Bacillus)
Genes are placed on KEGG's reference pathway by orthology. The organism may not use every step.

Genes
* BC0122: DNA-directed RNA polymerase beta chain [K03043; EC 2.7.7.6]
* BC0123: DNA-directed RNA polymerase beta' chain [K03046; EC 2.7.7.6]
* BC0158: DNA-directed RNA polymerase alpha chain [K03040; EC 2.7.7.6]
* BC3868: DNA-directed RNA polymerase omega chain [K03060; EC 2.7.7.6]
* BC5339: DNA-directed RNA polymerase delta chain [K03048]

Name of this pathway: RNA polymerase - Bacillus cereus ATCC 14579
KEGG pathway bce03020
Class: Genetic Information Processing > Transcription
